One subsystem of Path2Models BMID000000142638, a genome-scale metabolic model of Mycobacterium tuberculosis (strain CCDC5079): 19 reactions and 46 genes.
The model assigns no subsystems; reactions are grouped by the KEGG pathway of their KEGG reaction, so a group may be only a fragment of its pathway. Arrows are two-way because the pipeline did not curate directions.

1. Acetyl-CoA:acetyl-CoA C-acetyltransferase, EC 2.3.1.16, 2.3.1.9
   CoA + acetoacetyl-CoA(4-) ⇌ 2 acetyl-CoA(4-)  (intracellular)
   Genes: CCDC5079_0227 or CCDC5079_0794 or CCDC5079_0844 or CCDC5079_0992 or CCDC5079_1226 or CCDC5079_1724 or CCDC5079_3264 or CCDC5079_3287 or CCDC5079_3297

2. 3-Oxopropanoate:NAD+ oxidoreductase (decarboxylating, CoA-acetylating), EC 1.2.1.-, 1.2.1.18, 1.2.1.27
   CoA + 3-oxopropanoate + NAD(+) ⇌ NADH(2-) + CO(2) + acetyl-CoA(4-)  (intracellular)
   Genes: CCDC5079_0696

3. 3-Oxopropanoate:NADP+ oxidoreductase (decarboxylating, CoA-acetylating), EC 1.2.1.-, 1.2.1.18
   CO(2) + acetyl-CoA(4-) + NADPH ⇌ CoA + 3-oxopropanoate + NADP(+)  (intracellular)
   Genes: CCDC5079_0696

4. beta-alanine:2-oxoglutarate aminotransferase, EC 2.6.1.19, 2.6.1.55
   3-oxopropanoate + L-glutamate ⇌ beta-alanine zwitterion + 2-oxoglutarate  (intracellular)
   Genes: CCDC5079_2388

5. L-Alanine:3-oxopropanoate aminotransferase, EC 2.6.1.18
   3-oxopropanoate + L-alanine zwitterion ⇌ beta-alanine zwitterion + pyruvate  (intracellular)
   Genes: CCDC5079_2388

6. 3-oxopropanoate:NADP+ oxidoreductase (CoA-malonylating), EC 1.2.1.-, 1.2.1.18, 1.2.1.75
   H(+) + malonyl-CoA(5-) + NADPH ⇌ CoA + 3-oxopropanoate + NADP(+)  (intracellular)
   Genes: CCDC5079_0696

7. Acetyl-CoA:carbon-dioxide ligase (ADP-forming), EC 6.4.1.2
   H(+) + malonyl-CoA(5-) + ADP + phosphate ⇌ acetyl-CoA(4-) + ATP + bicarbonate  (intracellular)
   Genes: CCDC5079_0835 or CCDC5079_2305 or CCDC5079_3032

8. Propanoyl-CoA:carbon-dioxide ligase (ADP-forming), EC 6.4.1.3
   H(+) + (S)-methylmalonyl-CoA(5-) + ADP + phosphate ⇌ ATP + bicarbonate + propionyl-CoA(4-)  (intracellular)
   Genes: CCDC5079_0898 or CCDC5079_3028

9. (S)-Methylmalonate semialdehyde:NAD+ oxidoreductase (CoA-propanoylating), EC 1.2.1.27
   CoA + NAD(+) + (S)-methylmalonate semialdehyde ⇌ NADH(2-) + CO(2) + propionyl-CoA(4-)  (intracellular)
   Genes: CCDC5079_0696

10. 3-Oxopropanoate:NAD+ oxidoreductase (decarboxylating, CoA-acetylating), EC 1.2.1.18
   H(+) + NADH(2-) + (R)-methylmalonyl-CoA(5-) ⇌ CoA + NAD(+) + (S)-methylmalonate semialdehyde  (intracellular)
   Genes: CCDC5079_0696

11. propanoyl-CoA:phosphate propanoyltransferase, EC 2.3.1.8, 2.3.1.n10
   CoA + propanoyl phosphate ⇌ propionyl-CoA(4-) + phosphate  (intracellular)
   Genes: CCDC5079_0382

12. Propionyladenylate:CoA propionyltransferase, EC 6.2.1.1, 6.2.1.17
   H(+) + AMP + propionyl-CoA(4-) ⇌ CoA + propanoyl-AMP(1-)  (intracellular)
   Genes: CCDC5079_3397

13. ATP:propanoate adenylyltransferase, EC 2.8.3.1, 6.2.1.1, 6.2.1.17
   H(+) + ATP + propionate ⇌ diphosphate(3-) + propanoyl-AMP(1-)  (intracellular)
   Genes: CCDC5079_3397

14. 3-Hydroxypropionyl-CoA hydro-lyase, EC 4.2.1.116, 4.2.1.17
   H2O + acryloyl-CoA(4-) ⇌ 3-hydroxypropanoyl-CoA(4-)  (intracellular)
   Genes: CCDC5079_0207 or CCDC5079_0428 or CCDC5079_0589 or CCDC5079_0625 or CCDC5079_0627 or CCDC5079_0795 or CCDC5079_0836 or CCDC5079_0896 or CCDC5079_0988 or CCDC5079_0989 or CCDC5079_1054 or CCDC5079_1055 or CCDC5079_1368 or CCDC5079_1789 or CCDC5079_2292 or CCDC5079_2462 or CCDC5079_2592 or CCDC5079_2796 or CCDC5079_3121 or CCDC5079_3257 or CCDC5079_3291 or CCDC5079_3502

15. 2-Hydroxybutane-1,2,3-tricarboxylate hydro-lyase, EC 4.2.1.79
   (2R,3S)-2-methylcitrate ⇌ (Z)-but-2-ene-1,2,3-tricarboxylate + H2O  (intracellular)
   Genes: CCDC5079_1043

16. ATP:propanoate phosphotransferase, EC 2.7.2.1, 2.7.2.15
   ATP + propionate ⇌ propanoyl phosphate + ADP  (intracellular)
   Genes: CCDC5079_0383

17. Succinate:CoA ligase (ADP-forming), EC 6.2.1.4, 6.2.1.5
   ADP + phosphate + succinyl-CoA(5-) ⇌ CoA + succinate(2-) + ATP  (intracellular)
   Genes: CCDC5079_0877 or CCDC5079_0878

18. Succinate:CoA ligase (GDP-forming), EC 6.2.1.4
   H(+) + CoA + succinate(2-) + GTP ⇌ GDP(2-) + phosphate + succinyl-CoA(5-)  (intracellular)
   Genes: CCDC5079_0877 or CCDC5079_0878

19. (R)-Methylmalonyl-CoA CoA-carbonylmutase, EC 5.4.99.2
   succinyl-CoA(5-) ⇌ (R)-methylmalonyl-CoA(5-)  (intracellular)
   Genes: CCDC5079_1388 or CCDC5079_1389

Subsystem: Propanoate metabolism